# Vitamin B6 metabolism - Paenibacillus sp. CAA11
KEGG pathway pacl00750
Organism: Paenibacillus sp. CAA11 (Prokaryotes > Bacteria > Bacilli > Paenibacillus)
The steps and any description are KEGG's general ones. This genome's genes are matched to them by orthology.
Only part of this genome's gene assignments is listed here.
Class: Metabolism > Metabolism of cofactors and vitamins

Reactions
D-Ribose 5-phosphate + D-Glyceraldehyde 3-phosphate + L-Glutamine => Pyridoxal phosphate. D-Ribose 5-phosphate + D-Glyceraldehyde 3-phosphate + L-Glutamine <=> Pyridoxal phosphate + L-Glutamate + 3 H2O + Orthophosphate (R10089, EC 4.3.3.6). Catalysed by pyridoxal 5'-phosphate synthase pdxS subunit: DCC85_00400.
